AGORA2 Klebsiella pneumoniae subsp pneumoniae HS11286: Glycolysis/gluconeogenesis
Organism: Klebsiella pneumoniae subsp pneumoniae HS11286
39 reactions and 73 genes.
Reactions are grouped by the subsystem they have in other AGORA2 strains.

1. 6-phospho-beta-glucosidase (6PHBG), EC 3.2.1.86
   H2O + Salicin 6-phosphate => 2-(Hydroxymethyl)phenol + D-Glucose 6-phosphate  (cytoplasm)
   Genes: KPHS_16810 or KPHS_38950 [YP_005228195.1] or KPHS_04960 or KPHS_43980 [YP_005228698.1] or KPHS_04960 [YP_005224796.1] or KPHS_26220 [YP_005226922.1] or KPHS_36400 or KPHS_29390 [YP_005227239.1] or KPHS_22160 or KPHS_38950 or KPHS_21340 [YP_005226434.1] or KPHS_43980 or KPHS_29390

2. alpha-D-Glucose 6-phosphate ketol-isomerase (G6PI), EC 5.3.1.9
   D-Glucose 6-phosphate <=> beta-D-glucose 6-phosphate  (cytoplasm)
   Genes: KPHS_02470 [YP_005224547.1] or KPHS_02470

3. beta-D-Glucose 6-phosphate ketol-isomerase (G6PI3), EC 5.3.1.9
   beta-D-glucose 6-phosphate <=> D-Fructose 6-phosphate  (cytoplasm)
   Genes: KPHS_02470 [YP_005224547.1] or KPHS_02470

4. Phosphofructokinase (PFK), EC 2.7.1.11
   ATP + D-Fructose 6-phosphate => ADP + D-Fructose 1,6-bisphosphate + H+  (cytoplasm)
   Genes: KPHS_31750 or KPHS_00440 or KPHS_46810 [YP_005228981.1] or KPHS_31750 [YP_005227475.1] or KPHS_00750 or KPHS_00750 [YP_005224375.1]

5. Fructose-Bisphosphate Aldolase (FBA), EC 4.1.2.13
   D-Fructose 1,6-bisphosphate <=> Dihydroxyacetone phosphate + Glyceraldehyde 3-phosphate  (cytoplasm)
   Genes: KPHS_44200 or KPHS_10870 or KPHS_36090

6. Triose-Phosphate Isomerase (TPI), EC 5.3.1.1
   Dihydroxyacetone phosphate <=> Glyceraldehyde 3-phosphate  (cytoplasm)
   Genes: KPHS_05300 or KPHS_51710 [YP_005229471.1] or KPHS_51710

7. Glyceraldehyde-3-Phosphate Dehydrogenase (GAPD), EC 1.2.1.12, 1.2.1.59
   Glyceraldehyde 3-phosphate + NAD+ + phosphate <=> 3-Phospho-D-glyceroyl phosphate + H+ + NADH  (cytoplasm)
   Genes: KPHS_24060 or KPHS_26520 or KPHS_20800

8. Acylphosphatase (ACYP), EC 3.6.1.7
   3-Phospho-D-glyceroyl phosphate + H2O => 3-Phospho-D-glycerate + H+ + phosphate  (cytoplasm)
   Genes: KPHS_18770

9. Phosphoglycerate Kinase (PGK), EC 2.7.2.3
   3-Phospho-D-glycerate + ATP <=> 3-Phospho-D-glyceroyl phosphate + ADP  (cytoplasm)
   Genes: KPHS_44210 or KPHS_44210 [YP_005228721.1]

10. D-Glyceraldehyde-3-phosphate:NADP+ oxidoreductase(phosphorylating) (GAPD_NADP), EC 1.2.1.13, 1.2.1.59
   Glyceraldehyde 3-phosphate + NADP+ + phosphate <=> 3-Phospho-D-glyceroyl phosphate + H+ + NADPH  (cytoplasm)
   Genes: KPHS_18850 or KPHS_06180 or KPHS_25650

11. Phosphoglycerate Mutase (PGM), EC 5.4.2.1, 5.4.2.11, 5.4.2.12
   D-Glycerate 2-phosphate <=> 3-Phospho-D-glycerate  (cytoplasm)
   Genes: KPHS_15910 or KPHS_27360 or KPHS_07030 or KPHS_27360 [YP_005227036.1] or KPHS_07030 [YP_005225003.1] or KPHS_51160

12. Fructose-Bisphosphatase (FBP), EC 3.1.3.11
   D-Fructose 1,6-bisphosphate + H2O => D-Fructose 6-phosphate + phosphate  (cytoplasm)
   Genes: KPHS_51670 or KPHS_04690 or KPHS_35390

13. Glucose-6-Phosphate Isomerase (PGI), EC 5.3.1.9
   D-Glucose 6-phosphate <=> D-Fructose 6-phosphate  (cytoplasm)
   Genes: KPHS_02470 or KPHS_02470 [YP_005224547.1]

14. Phosphoglucomutase (PGMT), EC 5.4.2.2, 5.4.2.5, 5.4.2.8
   D-Glucose 1-phosphate <=> D-Glucose 6-phosphate  (cytoplasm)
   Genes: KPHS_15440 [YP_005225844.1] or KPHS_15440

15. Salicin 6 phosphate glucohydrolase (6PHBG2), EC 3.2.1.86
   H2O + Salicin 6-phosphate => 2-(Hydroxymethyl)phenol + beta-D-glucose 6-phosphate  (cytoplasm)
   Genes: KPHS_41250 or KPHS_16810 or KPHS_04960 or KPHS_38950 [YP_005228195.1] or KPHS_26220 [YP_005226922.1] or KPHS_43980 [YP_005228698.1] or KPHS_04960 [YP_005224796.1] or KPHS_29390 [YP_005227239.1] or KPHS_36400 or KPHS_21340 [YP_005226434.1] or KPHS_38950 or KPHS_22160 or KPHS_29390 or KPHS_43980 or KPHS_38950 [YP_005228195.1] or KPHS_04960 or KPHS_16810 or KPHS_21340 [YP_005226434.1] or KPHS_38950 or KPHS_22160 or KPHS_29390 or KPHS_43980 or KPHS_26220 [YP_005226922.1] or KPHS_04960 [YP_005224796.1] or KPHS_43980 [YP_005228698.1] or KPHS_29390 [YP_005227239.1] or KPHS_36400

16. Arbutin 6-phosphate glucohydrolase (AB6PGH), EC 3.2.1.86
   Arbutin 6-phosphate + H2O => D-Glucose 6-phosphate + Hydroquinone  (cytoplasm)
   Genes: KPHS_38950 [YP_005228195.1] or KPHS_04960 or KPHS_16810 or KPHS_29390 or KPHS_43980 or KPHS_21340 [YP_005226434.1] or KPHS_38950 or KPHS_22160 or KPHS_29390 [YP_005227239.1] or KPHS_36400 or KPHS_26220 [YP_005226922.1] or KPHS_04960 [YP_005224796.1] or KPHS_43980 [YP_005228698.1]

17. Arbutin 6-phosphate glucohydrolase (AB6PGH2), EC 3.2.1.86
   Arbutin 6-phosphate + H2O => beta-D-glucose 6-phosphate + Hydroquinone  (cytoplasm)
   Genes: KPHS_41250 or KPHS_16810 or KPHS_04960 or KPHS_38950 [YP_005228195.1] or KPHS_26220 [YP_005226922.1] or KPHS_04960 [YP_005224796.1] or KPHS_43980 [YP_005228698.1] or KPHS_29390 [YP_005227239.1] or KPHS_36400 or KPHS_21340 [YP_005226434.1] or KPHS_22160 or KPHS_38950 or KPHS_29390 or KPHS_43980 or KPHS_26220 [YP_005226922.1] or KPHS_43980 [YP_005228698.1] or KPHS_04960 [YP_005224796.1] or KPHS_29390 [YP_005227239.1] or KPHS_36400 or KPHS_21340 [YP_005226434.1] or KPHS_22160 or KPHS_38950 or KPHS_29390 or KPHS_43980 or KPHS_16810 or KPHS_38950 [YP_005228195.1] or KPHS_04960

18. alcohol dehydrogenase (ethanol) (ALCD2x), EC 1.1.1.1, 1.1.1.71
   Ethanol + NAD+ <=> Acetaldehyde + H+ + NADH  (cytoplasm)
   Genes: KPHS_05370 or KPHS_29940 or KPHS_28230 or KPHS_25580 or KPHS_50230 or KPHS_28230 [YP_005227123.1] or KPHS_00580 [YP_005224358.1] or KPHS_51910 or KPHS_31950 or KPHS_29940 or KPHS_05370 or KPHS_28230 or KPHS_25580 or KPHS_00580 [YP_005224358.1] or KPHS_51910 or KPHS_31950 or KPHS_28230 [YP_005227123.1] or KPHS_50230

19. Aldehyde Dehydrogenase (Acetaldehyde, NAD) (ALDD2x), EC 1.2.1.3, 1.2.1.5
   Acetaldehyde + H2O + NAD+ => Acetate + 2 H+ + NADH  (cytoplasm)
   Genes: KPHS_44270 or KPHS_20050 [YP_005226305.1] or KPHS_13540 or KPHS_40620 or KPHS_21200 [YP_005226420.1]

20. Acetyl Coenzyme A Synthetase (ACS), EC 6.2.1.1
   Acetate + ATP + CoA => Acetyl-CoA + AMP + Diphosphate  (cytoplasm)
   Genes: KPHS_03180

21. pyruvate dehydrogenase (dihydrolipoamide) reversible (PDHbr), EC 2.3.1.12
   S-Acetyldihydrolipoamide + CoA <=> Acetyl-CoA + dihydrolipoamide  (cytoplasm)
   Genes: KPHS_08390 or KPHS_09960

22. pyruvate dehydrogenase (dihydrolipoamide dehydrogenase) (PDHc), EC 1.8.1.4
   dihydrolipoamide + NAD+ => H+ + lipoamide + NADH  (cytoplasm)
   Genes: KPHS_08400 [YP_005225140.1] or KPHS_09950 [YP_005225295.1] or KPHS_09950

23. Thiamin diphosphate carboxylase (THMPPC)
   Acetaldehyde + Thiamine diphosphate <=> Hydroxy ethyl Thiamin diphosphate  (cytoplasm)
   Genes: KPHS_38120 or KPHS_38120

24. 6-phospho-beta-glucosidase (BGLA1), EC 3.2.1.86
   6-Phospho-beta-D-glucosyl-(1,4)-D-glucose + H2O => D-Glucose 6-phosphate + D-glucose  (cytoplasm)
   Genes: KPHS_36400 or KPHS_29390 [YP_005227239.1] or KPHS_04960 [YP_005224796.1] or KPHS_43980 [YP_005228698.1] or KPHS_26220 [YP_005226922.1] or KPHS_43980 or KPHS_29390 or KPHS_22160 or KPHS_38950 or KPHS_21340 [YP_005226434.1] or KPHS_16810 or KPHS_04960 or KPHS_38950 [YP_005228195.1] or KPHS_38950 or KPHS_22160 or KPHS_21340 [YP_005226434.1] or KPHS_43980 or KPHS_29390 or KPHS_43980 [YP_005228698.1] or KPHS_04960 [YP_005224796.1] or KPHS_26220 [YP_005226922.1] or KPHS_36400 or KPHS_29390 [YP_005227239.1] or KPHS_38950 [YP_005228195.1] or KPHS_04960 or KPHS_16810

25. aldose 1-epimerase (glucose), reversible (GALM1r), EC 5.1.3.3
   beta D-glucose <=> D-glucose  (cytoplasm)
   Genes: KPHS_15920 or KPHS_15920 [YP_005225892.1] or KPHS_15950

26. Hexokinase (D-Glucose:ATP) (HEX1), EC 2.7.1.1, 2.7.1.2
   ATP + D-glucose => ADP + D-Glucose 6-phosphate + H+  (cytoplasm)
   Genes: KPHS_00500 or KPHS_38100 or KPHS_38100 [YP_005228110.1]

27. Enolase (ENO), EC 4.2.1.11
   D-Glycerate 2-phosphate <=> H2O + Phosphoenolpyruvate  (cytoplasm)
   Genes: KPHS_42000 or KPHS_37260

28. Pyruvate Kinase (PYK), EC 2.7.1.40
   ADP + H+ + Phosphoenolpyruvate => ATP + Pyruvate  (cytoplasm)
   Genes: KPHS_33900 or KPHS_33900 [YP_005227690.1] or KPHS_31180 [YP_005227418.1] or KPHS_31180

29. L-Lactate Dehydrogenase (LDH_L), EC 1.1.1.27
   L-lactate + NAD+ <=> H+ + NADH + Pyruvate  (cytoplasm)
   Genes: KPHS_51090 [YP_005229409.1] or KPHS_25620 or KPHS_51090 or KPHS_31330 [YP_005227433.1] or KPHS_31330 or KPHS_51090 [YP_005229409.1] or KPHS_25620 or KPHS_31330 or KPHS_51090 or KPHS_31330 [YP_005227433.1]

30. phosphoenolpyruvate synthase (PPS), EC 2.7.9.2
   ATP + H2O + Pyruvate => AMP + 2 H+ + Phosphoenolpyruvate + phosphate  (cytoplasm)
   Genes: KPHS_31520 [YP_005227452.1] or KPHS_31520

31. fructose-1-phosphate kinase (FRUK), EC 2.7.1.56
   ATP + D-Fructose 1-phosphate => ADP + D-Fructose 1,6-bisphosphate + H+  (cytoplasm)
   Genes: (unknown gene and (KPHS_36640 [YP_005227964.1] or KPHS_36640)) or KPHS_15930 or KPHS_15930 [YP_005225893.1]

32. Glucose-1-phosphatase, irreversible (G1PPi)
   D-Glucose 1-phosphate + H2O => D-glucose + phosphate  (cytoplasm)
   Genes: KPHS_19020

33. glucose-1-phosphate adenylyltransferase (GLGC), EC 2.7.7.27
   ATP + D-Glucose 1-phosphate + H+ => ADP alpha-D-glucoside(2-) + Diphosphate  (cytoplasm)
   Genes: (KPHS_49480 [YP_005229248.1] or KPHS_49480) and unknown gene

34. ATPD-glucose 6-phosphotransferase (HEXb), EC 2.7.1.1
   ATP + beta D-glucose => ADP + beta-D-glucose 6-phosphate + H+  (cytoplasm)
   Genes: KPHS_38100 [YP_005228110.1] or KPHS_38100 or KPHS_00500

35. 3-Phospho-D-erythronate hydro-lyase (PEHL)
   3-Phospho-D-erythronate <=> H2O + Phosphoenol-4-deoxy-3-tetrulosonate  (cytoplasm)
   Genes: KPHS_37260

36. Phosphoenolpyruvate Carboxykinase (GTP) (PEPCK), EC 4.1.1.32
   GTP + Oxaloacetate => CO2 + GDP + Phosphoenolpyruvate  (cytoplasm)
   Genes: KPHS_51420

37. Phosphofructokinase (PFK_2), EC 2.7.1.11
   ATP + D-Tagatose 6-phosphate => ADP + H+ + D-Tagatose 1,6-biphosphate  (cytoplasm)
   Genes: ((KPHS_36640 or KPHS_36640 [YP_005227964.1]) and unknown gene) or KPHS_31750 [YP_005227475.1] or KPHS_00750 or KPHS_00750 [YP_005224375.1] or KPHS_00440 or KPHS_46810 [YP_005228981.1] or KPHS_15930 [YP_005225893.1] or KPHS_15930

38. 3-(ADP)-2-phosphoglycerate phosphohydrolase (PGPH)
   3-(ADP)-2-phosphoglycerate + H2O <=> 3-(ADP)-glycerate + H+ + phosphate  (cytoplasm)
   Genes: KPHS_06830 [YP_005224983.1]

39. D-Glyceraldehyde:NAD+ Oxidoreductase Ec:1.2.1.3 (r0392)
   D-Glyceraldehyde + H2O + NAD+ <=> D-glycerate + 2 H+ + NADH  (cytoplasm)
   Genes: KPHS_20050 [YP_005226305.1] or KPHS_44270 or KPHS_13540 or KPHS_40620 or KPHS_21200 [YP_005226420.1]

Genes: KPHS_16810, KPHS_38950, KPHS_04960, KPHS_43980, KPHS_26220, KPHS_36400, KPHS_29390, KPHS_22160, KPHS_21340, KPHS_41250, KPHS_03180, KPHS_18770, KPHS_05370, KPHS_29940, KPHS_28230, KPHS_25580, KPHS_50230, KPHS_00580, KPHS_51910, KPHS_31950, KPHS_44270, KPHS_20050, KPHS_13540, KPHS_40620, KPHS_21200, KPHS_42000, KPHS_37260, KPHS_44200, KPHS_10870, KPHS_36090, KPHS_51670, KPHS_04690, KPHS_35390, KPHS_36640, KPHS_15930, KPHS_19020, KPHS_02470, KPHS_15920, KPHS_15950, KPHS_24060, KPHS_26520, KPHS_20800, KPHS_18850, KPHS_06180, KPHS_25650, KPHS_49480, KPHS_00500, KPHS_38100, KPHS_51090, KPHS_25620, KPHS_31330, KPHS_08390, KPHS_09960, KPHS_08400, KPHS_09950, KPHS_51420, KPHS_31750, KPHS_00440, KPHS_46810, KPHS_00750, KPHS_44210, KPHS_15910, KPHS_27360, KPHS_07030, KPHS_51160, KPHS_15440, KPHS_06830, KPHS_31520, KPHS_33900, KPHS_31180, KPHS_38120, KPHS_05300, KPHS_51710